AGORA 1.03 Serratia marcescens Db11: Vitamin B2 metabolism
Organism: Serratia marcescens Db11
16 reactions and 17 genes.

reaction | equation | compartment | EC | gene rule | PMID
DB4PS: 3,4-Dihydroxy-2-butanone-4-phosphate synthase | D-ribulose 5-phosphate(2-) => 3,4-dihydroxy-2-butanone 4-phosphate + Formate + H+ | cytosol | 4.1.99.12 | 615.1.peg.2162 | -
RBFSa: riboflavin synthase | 4-(1-D-Ribitylamino)-5-aminouracil + 3,4-dihydroxy-2-butanone 4-phosphate => 6,7-Dimethyl-8-(1-D-ribityl)lumazine + 2 H2O + phosphate | cytosol | 2.5.1.78, 2.5.1.9 | 615.1.peg.5486 | -
RBFSb: riboflavin synthase | 2 6,7-Dimethyl-8-(1-D-ribityl)lumazine => 4-(1-D-Ribitylamino)-5-aminouracil + Riboflavin | cytosol | 2.5.1.9 | 615.1.peg.365 | -
FLVRx: flavin reductase (NAD) | H+ + NADH + Riboflavin => NAD+ + Reduced riboflavin | cytosol | 1.5.1.36, 1.5.1.41 | g.245248.CDS.987 | -
RBFK: Riboflavin Kinase | ATP + Riboflavin => ADP + FMN + H+ | cytosol | 2.7.1.26 | 615.1.peg.4117 | -
FMNAT: FMN Adenylyltransferase | ATP + FMN + H+ => FAD + Diphosphate | cytosol | 2.7.7.2 | 615.1.peg.4117 | -
FMNRx: FMN reductase | FMN + H+ + NADH => Reduced FMN + NAD+ | cytosol | 1.5.1.-, 1.5.1.36, 1.5.1.39 | g.245248.CDS.1803 | -
FERO: Ferroxidase | 4 Fe2+ + 4 H+ + O2 => 4 Fe3+ + 2 H2O | cytosol | 1.16.3.1 | g.245248.CDS.1780 or g.245248.CDS.161 | -
GTPCII: GTP cyclohydrolase II | GTP + 3 H2O => 2,5-Diamino-6-hydroxy-4-(5-phosphoribosylamino)-pyrimidine + Formate + 2 H+ + Diphosphate | cytosol | - | g.245248.CDS.1531 | -
DHPPDA: diaminohydroxyphosphoribosylaminopyrimidine deaminase | 2,5-Diamino-6-hydroxy-4-(5-phosphoribosylamino)-pyrimidine + H2O + H+ => 5-Amino-6-(5-phosphoribosylamino)uracil + Ammonium | cytosol | - | (g.245248.CDS.884 and g.245248.CDS.884) or g.245248.CDS.1747 | -
APRAUR: 5-amino-6-(5-phosphoribosylamino)uracil reductase | 5-Amino-6-(5-phosphoribosylamino)uracil + H+ + NADPH => 5-Amino-6-(5-phosphoribitylamino)uracil + NADP+ | cytosol | 1.1.1.193 | 615.1.peg.5487 | -
PMDPHT: pyrimidine phosphatase | 5-Amino-6-(5-phosphoribitylamino)uracil + H2O => 4-(1-D-Ribitylamino)-5-aminouracil + phosphate | cytosol | 3.1.3.-, 3.1.3.104 | unknown gene | -
GTPCII2: GTP cyclohydrolase II (25drapp) | GTP + 3 H2O => 2,5-Diamino-6-(ribosylamino)-4-(3H)-pyrimidinone 5-phosphate + Formate + 2 H+ + Diphosphate | cytosol | 3.5.4.25 | 615.1.peg.891 | -
DHPPDA2: diaminohydroxyphosphoribosylaminopryrimidine deaminase (25drapp) | 2,5-Diamino-6-(ribosylamino)-4-(3H)-pyrimidinone 5-phosphate + H2O + H+ => 5-Amino-6-(5-phosphoribosylamino)uracil + Ammonium | cytosol | 3.5.4.26 | 615.1.peg.5487 | -
GTPDPK: GTP diphosphokinase | ATP + GTP => AMP + Guanosine 3-diphosphate 5-triphosphate + H+ | cytosol | 2.7.6.5 | g.245248.CDS.431 or g.245248.CDS.4554 | -
NTD5_a: 5-Nucleotidase (dTMP) | H2O + NMN => phosphate + N-Ribosylnicotinamide | cytosol | 3.1.3.35, 3.1.3.5, 3.1.3.89 | g.245248.CDS.415 or g.245248.CDS.157 | -

Genes: 615.1.peg.5487, 615.1.peg.2162, g.245248.CDS.884, g.245248.CDS.1747, g.245248.CDS.1780, g.245248.CDS.161, g.245248.CDS.987, 615.1.peg.4117, g.245248.CDS.1803, g.245248.CDS.1531, 615.1.peg.891, g.245248.CDS.431, g.245248.CDS.4554, g.245248.CDS.415, g.245248.CDS.157, 615.1.peg.5486, 615.1.peg.365